One subsystem of Path2Models BMID000000141371, a genome-scale metabolic model of Nitrosococcus watsoni (strain C-113): 29 reactions and 51 genes.
The model assigns no subsystems; reactions are grouped by the KEGG pathway of their KEGG reaction, so a group may be only a fragment of its pathway. Arrows are two-way because the pipeline did not curate directions.

1. 5-phosphoribosylamine:diphosphate phospho-alpha-D-ribosyltransferase (glutamate-amidating), EC 2.4.2.14
   H2O + L-glutamine zwitterion + 5-phosphoribosyl diphosphate <-> diphosphate(3-) + 5-phosphonato-D-ribosylaminium(1-) + L-glutamate  (intracellular)
   Genes: Nwat_1466 or MetaCyc_GHXU_1497_MONOMER
   KEGG R01072

2. hydrogen-carbonate:L-glutamine amido-ligase (ADP-forming, carbamate-phosphorylating), EC 6.3.5.5
   H2O + 2 ATP + L-glutamine zwitterion + bicarbonate <-> 2 H(+) + carbamoyl phosphate(2-) + 2 ADP + L-glutamate + phosphate  (intracellular)
   Genes: Nwat_0546 or Nwat_0547 or MetaCyc_GHXU_556_MONOMER or MetaCyc_GHXU_557_MONOMER
   KEGG R00575

3. carbamoyl-phosphate:L-aspartate carbamoyltransferase, EC 2.1.3.2
   H(+) + N-carbamoyl-L-aspartate(2-) + phosphate <-> carbamoyl phosphate(2-) + L-aspartate(1-)  (intracellular)
   Genes: Nwat_2331 or Nwat_2738 or MetaCyc_GHXU_2378_MONOMER or MetaCyc_GHXU_2787_MONOMER
   KEGG R01397

4. IMP:L-aspartate ligase (GDP-forming), EC 6.3.4.4
   H(+) + IMP(2-) + L-aspartate(1-) + GTP <-> 2 H(+) + GDP(2-) + N(6)-(1,2-dicarboxylatoethyl)-AMP(4-) + phosphate  (intracellular)
   Genes: Nwat_0534 or MetaCyc_GHXU_543_MONOMER
   KEGG R01135

5. N6-(1,2-dicarboxyethyl)AMP AMP-lyase (fumarate-forming), EC 4.3.2.2
   AMP + fumarate(2-) <-> N(6)-(1,2-dicarboxylatoethyl)-AMP(4-)  (intracellular)
   Genes: Nwat_0983 or MetaCyc_GHXU_1007_MONOMER
   KEGG R01083

6. L-aspartate:L-glutamine amido-ligase (AMP-forming), EC 6.3.5.4
   H2O + ATP + L-glutamine zwitterion + L-aspartate(1-) <-> H(+) + diphosphate(3-) + AMP + L-asparagine zwitterion + L-glutamate  (intracellular)
   Genes: Nwat_0656 or Nwat_1762 or Nwat_1772 or Nwat_2332 or Nwat_1523 or Nwat_1524 or MetaCyc_GHXU_668_MONOMER or MetaCyc_GHXU_1797_MONOMER or MetaCyc_GHXU_1807_MONOMER or MetaCyc_GHXU_2379_MONOMER or MetaCyc_GHXU_2579_MONOMER
   KEGG R00578

7. L-aspartate:ammonia ligase (AMP-forming), EC 6.3.1.1, 6.3.5.4
   H(+) + diphosphate(3-) + AMP + L-asparagine zwitterion <-> NH4(+) + ATP + L-aspartate(1-)  (intracellular)
   Genes: Nwat_0656 or Nwat_1762 or Nwat_1772 or Nwat_2332 or MetaCyc_GHXU_668_MONOMER or MetaCyc_GHXU_1797_MONOMER or MetaCyc_GHXU_1807_MONOMER or MetaCyc_GHXU_2379_MONOMER or MetaCyc_GHXU_2579_MONOMER
   KEGG R00483

8. L-Aspartic acid:oxygen oxidoreductase (deaminating), EC 1.4.3.15, 1.4.3.16, 1.4.3.2
   H2O + dioxygen + L-aspartate(1-) <-> NH4(+) + hydrogen peroxide + oxaloacetate  (intracellular)
   Genes: Nwat_0667
   KEGG R00357

9. L-Alanine:NAD+ oxidoreductase (deaminating), EC 1.4.1.1
   H2O + L-alanine zwitterion + NAD(+) <-> H(+) + NADH(2-) + NH4(+) + pyruvate  (intracellular)
   Genes: Nwat_2757 or Nwat_0960 or MetaCyc_GHXU_2806_MONOMER
   KEGG R00396

10. Succinate-semialdehyde:NAD+ oxidoreductase, EC 1.2.1.16, 1.2.1.24
   2 H(+) + NADH(2-) + succinate(2-) <-> 4-oxobutanoate + H2O + NAD(+)  (intracellular)
   Genes: Nwat_2721
   KEGG R00713

11. L-glutamate:NAD+ oxidoreductase (transaminating), EC 1.4.1.14
   H(+) + NADH(2-) + 2-oxoglutarate + L-glutamine zwitterion <-> NAD(+) + 2 L-glutamate  (intracellular)
   Genes: Nwat_1523 or Nwat_1524 or Nwat_1051 or Nwat_1881 or Nwat_2244 or Nwat_3033 or Nwat_0656 or Nwat_1762 or Nwat_1772 or Nwat_2332 or MetaCyc_GHXU_1559_MONOMER
   KEGG R00093

12. L-Aspartate:2-oxoglutarate aminotransferase, EC 2.6.1.1
   oxaloacetate + L-glutamate <-> 2-oxoglutarate + L-aspartate(1-)  (intracellular)
   Genes: Nwat_1881 or MetaCyc_GHXU_1921_MONOMER
   KEGG R00355

13. L-Glutamate:NADP+ oxidoreductase (transaminating), EC 1.4.1.13
   H(+) + 2-oxoglutarate + L-glutamine zwitterion + NADPH <-> NADP(+) + 2 L-glutamate  (intracellular)
   Genes: Nwat_1523 or Nwat_1524 or Nwat_1051 or Nwat_1881 or Nwat_2244 or Nwat_3033 or Nwat_0656 or Nwat_1762 or Nwat_1772 or Nwat_2332 or MetaCyc_GHXU_1559_MONOMER
   KEGG R00114

14. L-glutamate:NAD+ oxidoreductase (deaminating), EC 1.4.1.2, 1.4.1.3, 1.4.1.4
   H2O + NAD(+) + L-glutamate <-> H(+) + NADH(2-) + NH4(+) + 2-oxoglutarate  (intracellular)
   Genes: Nwat_3033 or Nwat_1051 or Nwat_2244 or Nwat_1523 or Nwat_1524 or Nwat_1881 or MetaCyc_GHXU_3083_MONOMER
   KEGG R00243

15. L-Glutamate:NADP+ oxidoreductase (deaminating), EC 1.4.1.13, 1.4.1.2, 1.4.1.3, 1.4.1.4
   H2O + NADP(+) + L-glutamate <-> H(+) + NH4(+) + 2-oxoglutarate + NADPH  (intracellular)
   Genes: Nwat_1051 or Nwat_2244 or Nwat_1523 or Nwat_1524 or Nwat_1881 or Nwat_3033 or MetaCyc_GHXU_1559_MONOMER
   KEGG R00248

16. L-Alanine:2-oxoglutarate aminotransferase, EC 2.6.1.2
   pyruvate + L-glutamate <-> 2-oxoglutarate + L-alanine zwitterion  (intracellular)
   Genes: Nwat_0960 or Nwat_2757 or Nwat_1881
   KEGG R00258

17. L-Alanine:glyoxylate aminotransferase, EC 2.6.1.44
   pyruvate + glycine <-> L-alanine zwitterion + glyoxylate  (intracellular)
   Genes: Nwat_0960 or Nwat_2757
   KEGG R00369

18. L-alanine:oxaloacetate aminotransferase, EC 2.6.1.12
   pyruvate + L-aspartate(1-) <-> L-alanine zwitterion + oxaloacetate  (intracellular)
   Genes: Nwat_0960 or Nwat_2757
   KEGG R00400

19. L-Glutamate:ammonia ligase (ADP-forming), EC 6.3.1.2
   H(+) + L-glutamine zwitterion + ADP + phosphate <-> NH4(+) + ATP + L-glutamate  (intracellular)
   Genes: Nwat_0465 or MetaCyc_GHXU_472_MONOMER
   KEGG R00253

20. (S)-1-pyrroline-5-carboxylate:NAD+ oxidoreductase, EC 1.5.1.-, 1.5.1.12
   2 H2O + (S)-1-pyrroline-5-carboxylate + NAD(+) <-> H(+) + NADH(2-) + L-glutamate  (intracellular)
   Genes: Nwat_1421
   KEGG R00707

21. (S)-1-pyrroline-5-carboxylate:NADP+ oxidoreductase, EC 1.5.1.12
   2 H2O + (S)-1-pyrroline-5-carboxylate + NADP(+) <-> H(+) + NADPH + L-glutamate  (intracellular)
   Genes: Nwat_1421 or MetaCyc_GHXU_1448_MONOMER
   KEGG R00708

22. L-glutamine:D-fructose-6-phosphate isomerase (deaminating), EC 2.6.1.16
   L-glutamine zwitterion + beta-D-fructofuranose 6-phosphate(2-) <-> 2-ammonio-2-deoxy-D-glucopyranose 6-phosphate(1-) + L-glutamate  (intracellular)
   Genes: Nwat_3126 or MetaCyc_GHXU_3177_MONOMER
   KEGG R00768

23. L-Glutamine amidohydrolase, EC 1.4.1.13, 1.4.7.1, 3.5.1.2, 3.5.1.38, 4.3.3.6, 6.3.5.4, 6.3.5.5
   H2O + L-glutamine zwitterion <-> NH4(+) + L-glutamate  (intracellular)
   Genes: Nwat_0465 or MetaCyc_GHXU_556_MONOMER or MetaCyc_GHXU_557_MONOMER or MetaCyc_GHXU_1559_MONOMER or MetaCyc_GHXU_3013_MONOMER or MetaCyc_GHXU_668_MONOMER or MetaCyc_GHXU_1558_MONOMER or MetaCyc_GHXU_1797_MONOMER or MetaCyc_GHXU_1807_MONOMER or MetaCyc_GHXU_2379_MONOMER or MetaCyc_GHXU_2579_MONOMER
   KEGG R00256

24. L-Asparagine amidohydrolase, EC 3.5.1.1, 3.5.1.38, 3.5.5.4
   NH4(+) + L-aspartate(1-) <-> L-asparagine zwitterion + H2O  (intracellular)
   Genes: Nwat_0656 or Nwat_1762 or Nwat_1772 or Nwat_2332
   KEGG R00485

25. Carbon-dioxide:ammonia ligase (ADP-forming,carbamate-phosphorylating), EC 6.3.4.16
   3 H(+) + carbamoyl phosphate(2-) + 2 ADP + phosphate <-> CO(2) + NH4(+) + H2O + 2 ATP  (intracellular)
   Genes: MetaCyc_GHXU_556_MONOMER or MetaCyc_GHXU_557_MONOMER
   KEGG R00149

26. Succinate-semialdehyde:NADP+ oxidoreductase, EC 1.2.1.16, 1.2.1.79
   2 H(+) + succinate(2-) + NADPH <-> 4-oxobutanoate + H2O + NADP(+)  (intracellular)
   Genes: Nwat_2721
   KEGG R00714

27. L-Citrulline:L-aspartate ligase (AMP-forming), EC 6.3.4.5
   H(+) + diphosphate(3-) + AMP + (N(omega)-L-arginino)succinate(1-) <-> L-citrulline zwitterion + ATP + L-aspartate(1-)  (intracellular)
   Genes: Nwat_0981 or MetaCyc_GHXU_1005_MONOMER
   KEGG R01954

28. N-Acetyl-L-aspartate amidohydrolase, EC 3.5.1.15
   H2O + N-acetyl-L-aspartate(2-) <-> acetate + L-aspartate(1-)  (intracellular)
   Genes: MetaCyc_GHXU_154_MONOMER or MetaCyc_GHXU_1622_MONOMER
   KEGG R00488

29. 2-(Nomega-L-arginino)succinate arginine-lyase (fumarate-forming), EC 4.3.2.1
   L-argininium(1+) + fumarate(2-) <-> (N(omega)-L-arginino)succinate(1-)  (intracellular)
   Genes: Nwat_2589 or MetaCyc_GHXU_2638_MONOMER
   KEGG R01086

Subsystem: Alanine, aspartate and glutamate metabolism